One subsystem of EMBL GEMs Streptomyces alni CGMCC 4 3510, a genome-scale metabolic model of Streptomyces alni CGMCC 4 3510: 22 reactions and 28 genes.
The model file names no subsystems; reactions are grouped by the subsystem or pathway that their identifiers have in BiGG, VMH, KEGG or MetaCyc, so a group may be only a fragment of its pathway.

reaction | equation | compartment | EC | gene rule | PMID
Adenylosuccinate synthase | L-Aspartate + GTP + IMP => N6-(1,2-Dicarboxyethyl)-AMP + GDP + 2 H+ + Phosphate | cytosol | 6.3.4.4 | WP_093716017.1 or WP_093716340.1 | -
Adenylsuccinate lyase | N6-(1,2-Dicarboxyethyl)-AMP <=> AMP + Fumarate | cytosol | 4.3.2.2 | WP_093712511.1 | -
Adenylosuccinate lyase | (S)-2-[5-Amino-1-(5-phospho-D-ribosyl)imidazole-4-carboxamido]succinate <=> 5-Amino-1-(5-Phospho-D-ribosyl)imidazole-4-carboxamide + Fumarate | cytosol | 4.3.2.2 | WP_093712511.1 | -
Phosphoribosylaminoimidazolecarboxamide formyltransferase | 10-Formyltetrahydrofolate + 5-Amino-1-(5-Phospho-D-ribosyl)imidazole-4-carboxamide <=> 5-Formamido-1-(5-phospho-D-ribosyl)imidazole-4-carboxamide + 5,6,7,8-Tetrahydrofolate | cytosol | 2.1.2.3 | WP_093713289.1 | -
IMP cyclohydrolase | H2O + IMP <=> 5-Formamido-1-(5-phospho-D-ribosyl)imidazole-4-carboxamide | cytosol | 3.5.4.10 | WP_093713289.1 | -
Phosphoribosylglycinamide formyltransferase | 10-Formyltetrahydrofolate + N1-(5-Phospho-D-ribosyl)glycinamide <=> N2-Formyl-N1-(5-phospho-D-ribosyl)glycinamide + H+ + 5,6,7,8-Tetrahydrofolate | cytosol | 2.1.2.2 | WP_093713288.1 | -
Phosphoribosylformylglycinamidine synthase | ATP + N2-Formyl-N1-(5-phospho-D-ribosyl)glycinamide + L-Glutamine + H2O => ADP + 2-(Formamido)-N1-(5-phospho-D-ribosyl)acetamidine + L-Glutamate + H+ + Phosphate | cytosol | 6.3.5.3 | WP_093716005.1 and WP_093716006.1 | -
Phosphoribosylaminoimidazole synthase | ATP + 2-(Formamido)-N1-(5-phospho-D-ribosyl)acetamidine => ADP + 5-amino-1-(5-phospho-D-ribosyl)imidazole + 2 H+ + Phosphate | cytosol | 6.3.3.1 | WP_093715997.1 | -
Aspartate carbamoyltransferase | L-Aspartate + Carbamoyl phosphate => N-Carbamoyl-L-aspartate + H+ + Phosphate | cytosol | 2.1.3.2 | WP_093712879.1 | -
Dihydroorotase | (S)-Dihydroorotate + H2O <=> N-Carbamoyl-L-aspartate + H+ | cytosol | 3.5.2.3 | WP_093712878.1 or WP_093715712.1 | -
CTP synthase (glutamine) | ATP + L-Glutamine + H2O + UTP => ADP + CTP + L-Glutamate + 2 H+ + Phosphate | cytosol | 6.3.4.2 | WP_093712537.1 or WP_093717674.1 | -
Dihydoorotic acid dehydrogenase (quinone8) | (S)-Dihydroorotate + Ubiquinone-8 => Orotate + Ubiquinol-8 | cytosol | - | WP_093712875.1 | -
Orotate phosphoribosyltransferase | Orotidine 5'-phosphate + Diphosphate <=> Orotate + 5-Phospho-alpha-D-ribose 1-diphosphate | cytosol | 2.4.2.10 | WP_093717028.1 | -
Glutamine phosphoribosyldiphosphate amidotransferase | L-Glutamine + H2O + 5-Phospho-alpha-D-ribose 1-diphosphate => L-Glutamate + Diphosphate + 5-Phospho-beta-D-ribosylamine | cytosol | 2.4.2.14 | WP_093714497.1 or WP_093715998.1 | -
Phosphoribosylglycinamide synthase | ATP + Glycine + 5-Phospho-beta-D-ribosylamine <=> ADP + N1-(5-Phospho-D-ribosyl)glycinamide + H+ + Phosphate | cytosol | 6.3.4.13 | WP_093716069.1 | -
GAR transformylase-T | ATP + Formate + N1-(5-Phospho-D-ribosyl)glycinamide => ADP + N2-Formyl-N1-(5-phospho-D-ribosyl)glycinamide + H+ + Phosphate | cytosol | 2.1.2.- | WP_093711593.1 | -
Dihydroorotic acid (menaquinone-8) | (S)-Dihydroorotate + Menaquinone 8 => Menaquinol 8 + Orotate | cytosol | - | WP_093712875.1 | -
IMP dehydrogenase | H2O + IMP + NAD+ => H+ + NADH + Xanthosine 5'-phosphate | cytosol | 1.1.1.205 | WP_093713254.1 or WP_093714988.1 or WP_093715143.1 or (WP_093712857.1 and WP_093713253.1 and WP_093713254.1) | -
GMP synthase | ATP + Ammonium + Xanthosine 5'-phosphate => AMP + GMP + 2 H+ + Diphosphate | cytosol | 6.3.5.2 | WP_093715153.1 | -
GMP synthase | ATP + L-Glutamine + H2O + Xanthosine 5'-phosphate => AMP + L-Glutamate + GMP + 2 H+ + Diphosphate | cytosol | 6.3.5.2 | WP_093713266.1 or WP_093715153.1 | -
Orotidine-5'-phosphate decarboxylase | H+ + Orotidine 5'-phosphate => CO2 + UMP | cytosol | 4.1.1.23 | WP_093712874.1 | -
Phosphoribosylaminoimidazolesuccinocarboxamide synthase | 5-amino-1-(5-phospho-D-ribosyl)imidazole-4-carboxylate + L-Aspartate + ATP => (S)-2-[5-Amino-1-(5-phospho-D-ribosyl)imidazole-4-carboxamido]succinate + ADP + H+ + Phosphate | cytosol | 6.3.2.6 | WP_093716009.1 | -

Subsystem: Purine and Pyrimidine Biosynthesis